Methane metabolism in Colibacter massiliensis (metagenomic species pangenome msp_1040c)
Subsystem of Gut microbiome atlas model msp_1040c, a genome-scale metabolic model of Colibacter massiliensis (metagenomic species pangenome msp_1040c). It holds 5 reactions.
The model file names no subsystems; reactions are grouped by the subsystem or pathway that their identifiers have in BiGG, VMH, KEGG or MetaCyc, so a group may be only a fragment of its pathway.

1. rxn07849, EC 1.2.99.5
   H2O + Formylmethanofuran <=> Formate + Methanofuran  (cytosol)

2. Formate:NADP+ oxidoreductase (rxn00103), EC 1.2.1.43
   NADP + Formate => NADPH + CO2  (cytosol)

3. ATP:D-fructose-6-phosphate 1-phosphotransferase (rxn00545), EC 2.7.1.11
   ATP + D-fructose-6-phosphate => ADP + D-fructose-1,6-bisphosphate  (cytosol)

4. D-Fructose-1,6-bisphosphate 1-phosphohydrolase (rxn00549), EC 3.1.3.11
   H2O + D-fructose-1,6-bisphosphate => Phosphate + H+ + D-fructose-6-phosphate  (cytosol)

5. D-Fructose-1,6-bisphosphate D-glyceraldehyde-3-phosphate-lyase (rxn00786), EC 4.1.2.13
   D-fructose-1,6-bisphosphate <=> Glycerone-phosphate + Glyceraldehyde3-phosphate  (cytosol)